Reactions with no subsystem in Wolbachia endosymbiont of Onchocerca ochengi (part 1 of 2)
Subsystem of KBase model GCF_000306885.1, a genome-scale metabolic model of Wolbachia endosymbiont of Onchocerca ochengi. It holds 184 reactions and 124 genes.

- Citrate <-> Isocitrate in the cytosol. citrate hydroxymutase (EC 4.2.1.3), encoded by WOO_RS02790.
- CoA + Myristoyl-ACP <-> Myristoyl-CoA + ACP in the cytosol. [Acyl-carrier-protein] acetyltransferase, encoded by WOO_RS01350.
- Glycerol-3-phosphate + Myristoyl-CoA -> CoA + 1-tetradecanoyl-sn-glycerol 3-phosphate in the cytosol. myristoyl-glycerol-3-phosphate O-acyltransferase (EC 2.3.1.15), encoded by WOO_RS02675 and WOO_RS01570.
- H+ + Myristoyl-CoA + 1-tetradecanoyl-sn-glycerol 3-phosphate -> CoA + 1,2-ditetradecanoyl-sn-glycerol 3-phosphate in the cytosol. myristoyl-1-acylglycerol-3-phosphate O-acyltransferase (EC 2.3.1.51), encoded by WOO_RS03145.
- CoA + H+ + Octodecanoyl-ACP <-> strcoa + ACP in the cytosol. stearyl-ACP:[acyl-carrier-protein] transferase (EC 2.3.1.3), encoded by WOO_RS01350.
- H+ + strcoa + 1-octadecanoyl-sn-glycerol 3-phosphate -> CoA + 1,2-dioctadecanoyl-sn-glycerol 3-phosphate in the cytosol. stearoyl-1-acylglycerol-3-phosphate O-acyltransferase (EC 2.3.1.51), encoded by WOO_RS03145.
- CoA + 2 H+ + 13-methyl-tetra-decanoyl-ACP <-> fa3coa + ACP in the cytosol. 13-methyl-tetra-decanoyl-ACP:[acyl-carrier-protein] transferase (EC 2.3.1.0), encoded by WOO_RS01350.
- Glycerol-3-phosphate + fa3coa -> CoA + 1-isopentadecanoyl-sn-glycerol 3-phosphate in the cytosol. isopentadecanoyl-glycerol-3-phosphate O-acyltransferase (EC 2.3.1.15), encoded by WOO_RS02675 and WOO_RS01570.
- fa3coa + 1-isopentadecanoyl-sn-glycerol 3-phosphate -> CoA + H+ + 1,2-diisopentadecanoyl-sn-glycerol 3-phosphate in the cytosol. isopentadecanoyl-1-acylglycerol-3-phosphate O-acyltransferase (EC 2.3.1.51), encoded by WOO_RS03145.
- CTP + 1,2-diisopentadecanoyl-sn-glycerol 3-phosphate <-> PPi + H+ + CDP-1,2-diisopentadecanoylglycerol in the cytosol. isopentadecanoyl-phosphatidate cytidylyltransferase (EC 2.7.7.41), encoded by WOO_RS03305.
- Glycerol-3-phosphate + CDP-1,2-diisopentadecanoylglycerol <-> CMP + Diisopentadecanoylphosphatidylglycerophosphate in the cytosol. isopentadecanoyl-CDPdiacylglycerol:sn-glycerol-3-phosphate 3-phosphatidyltransferase (EC 2.7.8.5), encoded by WOO_RS02235.
- H2O + Diisopentadecanoylphosphatidylglycerophosphate -> Phosphate + H+ + Diisopentadecanoylphosphatidylglycerol in the cytosol. isopentadecanoyl-Phosphatidylglycerophosphate phosphohydrolase (EC 3.1.3.27), encoded by WOO_RS01785.
- L-Serine + CDP-1,2-diisopentadecanoylglycerol -> CMP + 2 H+ + Diisopentadecanoylphosphatidylserine in the cytosol. isopentadecanoyl-CDPdiacylglycerol-serine O-phosphatidyltransferase (EC 2.7.8.8), encoded by WOO_RS01580.
- 2 H+ + Diisopentadecanoylphosphatidylserine <-> CO2 + Diisopentadecanoylphosphatidylethanolamine in the cytosol. isopentadecanoyl-phosphatidylserine decarboxylase (EC 4.1.1.65), encoded by WOO_RS01585.
- 2-Methylbutyryl-CoA + ACP <-> CoA + H+ + 2-methylbutyryl-ACP in the cytosol. 2-methylbutanoyl-CoA:[acyl-carrier-protein] transferase (EC 2.3.1.0), encoded by WOO_RS01350.
- Malonyl-acyl-carrierprotein- + 2-methylbutyryl-ACP -> CO2 + ACP + 4-methyl-3-oxo-hexanoyl-ACP in the cytosol. 4-methyl-3-oxo-hexanoyl-ACP:malonyl-[acyl-carrier-protein] C-acyltransferase (decarboxylating) (EC 2.3.1.0), encoded by WOO_RS01635 and WOO_RS02670.
- Isobutyryl-CoA + ACP <-> CoA + H+ + isobutyryl-ACP in the cytosol. 2-methylpropionyl-CoA:[acyl-carrier-protein] transferase (EC 2.3.1.0), encoded by WOO_RS01350.
- Malonyl-acyl-carrierprotein- + isobutyryl-ACP -> CO2 + ACP + 4-methyl-3-oxo-pentanoyl-ACP in the cytosol. 2-methylpropionyl-ACP:malonyl-[acyl-carrier-protein] C-acyltransferase (decarboxylating) (EC 2.3.1.0), encoded by WOO_RS01635 and WOO_RS02670.
- CoA + 2 H+ + 14-methyl-hexa-decanoyl-ACP <-> fa12coa + ACP in the cytosol. 14-methyl-hexa-decanoyl-ACP:[acyl-carrier-protein] transferase (EC 2.3.1.0), encoded by WOO_RS01350.
- fa12coa + 1-anteisoheptadecanoyl-sn-glycerol 3-phosphate -> CoA + H+ + 1,2-dianteisoheptadecanoyl-sn-glycerol 3-phosphate in the cytosol. anteisoheptadecanoyl-1-acylglycerol-3-phosphate O-acyltransferase (EC 2.3.1.51), encoded by WOO_RS03145.
- CTP + 1,2-dianteisoheptadecanoyl-sn-glycerol 3-phosphate <-> PPi + H+ + CDP-1,2-dianteisoheptadecanoylglycerol in the cytosol. anteisoheptadecanoyl-phosphatidate cytidylyltransferase (EC 2.7.7.41), encoded by WOO_RS03305.
- L-Serine + CDP-1,2-dianteisoheptadecanoylglycerol -> CMP + 2 H+ + Dianteisoheptadecanoylphosphatidylserine in the cytosol. anteisoheptadecanoyl-CDPdiacylglycerol-serine O-phosphatidyltransferase (EC 2.7.8.8), encoded by WOO_RS01580.
- 2 H+ + Dianteisoheptadecanoylphosphatidylserine <-> CO2 + Dianteisoheptadecanoylphosphatidylethanolamine in the cytosol. anteisoheptadecanoyl-phosphatidylserine decarboxylase (EC 4.1.1.65), encoded by WOO_RS01585.
- 35.5403 H2O + 40.1102 ATP + 0.00309647 NAD + 0.00309647 NADP + 0.00309647 CoA + 0.00309647 FAD + 0.00309647 Pyridoxal phosphate + 0.00309647 S-Adenosyl-L-methionine + 0.219088 L-Glutamate + 0.00309647 Heme + 0.00309647 Mn2+ + 0.50987 Glycine + 0.00309647 Zn2+ + 0.427934 L-Alanine + 0.135407 GTP + 0.285438 L-Lysine + 0.200831 L-Aspartate + 0.00309647 GSH + 0.00309647 Sulfate + 0.246697 L-Arginine + 0.0841036 CTP + 0.219088 L-Glutamine + 0.179456 L-Serine + 0.00309647 TPP + 0.00309647 Cu2+ + 0.127801 L-Methionine + 0.0908319 UTP + 0.00309647 Ca2+ + 0.0472019 L-Tryptophan + 0.154519 L-Phenylalanine + 0.120677 L-Tyrosine + 0.0761465 L-Cysteine + 0.00309647 Tetrahydrofolate + 0.00309647 Cl- + 0.375389 L-Leucine + 0.0217601 dATP + 0.00309647 Putrescine + 0.0792636 L-Histidine + 0.184355 L-Proline + 0.200831 L-Asparagine + 0.00309647 Co2+ + 0.352233 L-Valine + 0.211073 L-Threonine + 0.00309647 Calomide + 0.00309647 10-Formyltetrahydrofolate + 0.00309647 K+ + 0.00309647 Riboflavin + 0.0102872 dGTP + 0.00309647 Mg + 0.00309647 Spermidine + 0.241799 L-Isoleucine + 0.00309647 5-Methyltetrahydrofolate + 0.0102872 dCTP + 0.0217601 TTP + 0.00309647 Siroheme + 0.0250106 Bactoprenyl diphosphate + 0.00309647 Fe2+ + 0.00309647 fe3 + 0.00309647 ACP + 0.00309647 2-Demethylmenaquinone 8 + 0.0250106 core oligosaccharide lipid A + 0.00309647 Menaquinone 8 + 0.010648 phosphatidylethanolamine dioctadecanoyl + 0.010648 Phosphatidylglycerol dioctadecanoyl + 0.00309647 Ubiquinone-8 + 0.0250106 Peptidoglycan polymer (n subunits) + 0.010648 Diisoheptadecanoylphosphatidylethanolamine + 0.010648 Dianteisoheptadecanoylphosphatidylethanolamine + 0.010648 Diisoheptadecanoylphosphatidylglycerol + 0.010648 Dianteisoheptadecanoylphosphatidylglycerol + 0.010648 Stearoylcardiolipin (B. subtilis) + 0.010648 Isoheptadecanoylcardiolipin (B. subtilis) + 0.010648 Anteisoheptadecanoylcardiolipin (B. subtilis) + Protein biosynthesis + DNA replication + RNA transcription -> 40 ADP + 39.9969 Phosphate + 0.484613 PPi + 40 H+ + 0.00309647 Dimethylbenzimidazole + 0.00309647 Cobinamide + Biomass + 0.00309647 apo-ACP + 0.0250106 Peptidoglycan polymer (n-1 subunits) in the cytosol. GramNegativeBiomass auto biomass, no gene assigned.
- Undecaprenyl-diphospho-N-acetylmuramoyl--N-acetylglucosamine-L-ala-D-glu-meso-2-6-diaminopimeloyl-D-ala-D-ala + Peptidoglycan polymer (n-1 subunits) -> Bactoprenyl diphosphate + Peptidoglycan polymer (n subunits) in the cytosol. Peptidoglycan subunit synthesis, no gene assigned.
- Glycerol-3-phosphate + CDP-1,2-dianteisoheptadecanoylglycerol <-> CMP + Dianteisoheptadecanoylphosphatidylglycerophosphate in the cytosol. anteisoheptadecanoyl-CDPdiacylglycerol:sn-glycerol-3-phosphate 3-phosphatidyltransferase (EC 2.7.8.5), encoded by WOO_RS02235.
- H2O + Dianteisoheptadecanoylphosphatidylglycerophosphate -> Phosphate + H+ + Dianteisoheptadecanoylphosphatidylglycerol in the cytosol. anteisoheptadecanoyl-Phosphatidylglycerophosphate phosphohydrolase (EC 3.1.3.27), encoded by WOO_RS01785.
- 2 Dianteisoheptadecanoylphosphatidylglycerol -> Glycerol + Anteisoheptadecanoylcardiolipin (B. subtilis) in the cytosol. anteisoheptadecanoyl-cardiolipin synthase, no gene assigned.
- Glycerol-3-phosphate + fa12coa -> CoA + 1-anteisoheptadecanoyl-sn-glycerol 3-phosphate in the cytosol. anteisoheptadecanoyl-glycerol-3-phosphate O-acyltransferase (EC 2.3.1.15), encoded by WOO_RS02675 and WOO_RS01570.
- CoA + 2 H+ + 12-methyl-tetra-decanoyl-ACP <-> fa4coa + ACP in the cytosol. 12-methyl-tetra-decanoyl-ACP:[acyl-carrier-protein] transferase (EC 2.3.1.0), encoded by WOO_RS01350.
- Glycerol-3-phosphate + fa4coa -> CoA + 1-anteisopentadecanoyl-sn-glycerol 3-phosphate in the cytosol. anteisopentadecanoyl-glycerol-3-phosphate O-acyltransferase (EC 2.3.1.15), encoded by WOO_RS02675 and WOO_RS01570.
- fa4coa + 1-anteisopentadecanoyl-sn-glycerol 3-phosphate -> CoA + H+ + 1,2-dianteisopentadecanoyl-sn-glycerol 3-phosphate in the cytosol. anteisopentadecanoyl-1-acylglycerol-3-phosphate O-acyltransferase (EC 2.3.1.51), encoded by WOO_RS03145.
- CTP + 1,2-dianteisopentadecanoyl-sn-glycerol 3-phosphate <-> PPi + H+ + CDP-1,2-dianteisopentadecanoylglycerol in the cytosol. anteisopentadecanoyl-phosphatidate cytidylyltransferase (EC 2.7.7.41), encoded by WOO_RS03305.
- L-Serine + CDP-1,2-dianteisopentadecanoylglycerol -> CMP + 2 H+ + Dianteisopentadecanoylphosphatidylserine in the cytosol. anteisopentadecanoyl-CDPdiacylglycerol-serine O-phosphatidyltransferase (EC 2.7.8.8), encoded by WOO_RS01580.
- 2 H+ + Dianteisopentadecanoylphosphatidylserine <-> CO2 + Dianteisopentadecanoylphosphatidylethanolamine in the cytosol. anteisopentadecanoyl-phosphatidylserine decarboxylase (EC 4.1.1.65), encoded by WOO_RS01585.
- Glycerol-3-phosphate + CDP-1,2-dianteisopentadecanoylglycerol <-> CMP + Dianteisopentadecanoylphosphatidylglycerophosphate in the cytosol. anteisopentadecanoyl-CDPdiacylglycerol:sn-glycerol-3-phosphate 3-phosphatidyltransferase (EC 2.7.8.5), encoded by WOO_RS02235.
- H2O + Dianteisopentadecanoylphosphatidylglycerophosphate -> Phosphate + H+ + Dianteisopentadecanoylphosphatidylglycerol in the cytosol. anteisopentadecanoyl-Phosphatidylglycerophosphate phosphohydrolase (EC 3.1.3.27), encoded by WOO_RS01785.
- CoA + 2 H+ + 12-methyl-tridecanoyl-ACP <-> fa1coa + ACP in the cytosol. 12-methyl-tridecanoyl-ACP:[acyl-carrier-protein] transferase (EC 2.3.1.0), encoded by WOO_RS01350.
- fa1coa + 1-isotetradecanoyl-sn-glycerol 3-phosphate -> CoA + H+ + 1,2-diisotetradecanoyl-sn-glycerol 3-phosphate in the cytosol. isotetradecanoyl-1-acylglycerol-3-phosphate O-acyltransferase (EC 2.3.1.51), encoded by WOO_RS03145.
- CTP + 1,2-diisotetradecanoyl-sn-glycerol 3-phosphate <-> PPi + H+ + CDP-1,2-diisotetradecanoylglycerol in the cytosol. isotetradecanoyl-phosphatidate cytidylyltransferase (EC 2.7.7.41), encoded by WOO_RS03305.
- L-Serine + CDP-1,2-diisotetradecanoylglycerol -> CMP + 2 H+ + Diisotetradecanoylphosphatidylserine in the cytosol. isotetradecanoyl-CDPdiacylglycerol-serine O-phosphatidyltransferase (EC 2.7.8.8), encoded by WOO_RS01580.
- 2 H+ + Diisotetradecanoylphosphatidylserine <-> CO2 + Diisotetradecanoylphosphatidylethanolamine in the cytosol. isotetradecanoyl-phosphatidylserine decarboxylase (EC 4.1.1.65), encoded by WOO_RS01585.
- Glycerol-3-phosphate + CDP-1,2-diisotetradecanoylglycerol <-> CMP + Diisotetradecanoylphosphatidylglycerophosphate in the cytosol. isotetradecanoyl-CDPdiacylglycerol:sn-glycerol-3-phosphate 3-phosphatidyltransferase (EC 2.7.8.5), encoded by WOO_RS02235.
- H2O + Diisotetradecanoylphosphatidylglycerophosphate -> Phosphate + H+ + Diisotetradecanoylphosphatidylglycerol in the cytosol. isotetradecanoyl-Phosphatidylglycerophosphate phosphohydrolase (EC 3.1.3.27), encoded by WOO_RS01785.
- Glycerol-3-phosphate + fa1coa -> CoA + 1-isotetradecanoyl-sn-glycerol 3-phosphate in the cytosol. isotetradecanoyl-glycerol-3-phosphate O-acyltransferase (EC 2.3.1.15), encoded by WOO_RS02675 and WOO_RS01570.
- CoA + 2 H+ + 15-methyl-hexa-decanoyl-ACP <-> fa11coa + ACP in the cytosol. 15-methyl-hexa-decanoyl-ACP:[acyl-carrier-protein] transferase (EC 2.3.1.0), encoded by WOO_RS01350.
- Glycerol-3-phosphate + fa11coa -> CoA + 1-isoheptadecanoyl-sn-glycerol 3-phosphate in the cytosol. isoheptadecanoyl-glycerol-3-phosphate O-acyltransferase (EC 2.3.1.15), encoded by WOO_RS02675 and WOO_RS01570.
- fa11coa + 1-isoheptadecanoyl-sn-glycerol 3-phosphate -> CoA + H+ + 1,2-diisoheptadecanoyl-sn-glycerol 3-phosphate in the cytosol. isoheptadecanoyl-1-acylglycerol-3-phosphate O-acyltransferase (EC 2.3.1.51), encoded by WOO_RS03145.
- CTP + 1,2-diisoheptadecanoyl-sn-glycerol 3-phosphate <-> PPi + H+ + CDP-1,2-diisoheptadecanoylglycerol in the cytosol. isoheptadecanoyl-phosphatidate cytidylyltransferase (EC 2.7.7.41), encoded by WOO_RS03305.
- L-Serine + CDP-1,2-diisoheptadecanoylglycerol -> CMP + 2 H+ + Diisoheptadecanoylphosphatidylserine in the cytosol. isoheptadecanoyl-CDPdiacylglycerol-serine O-phosphatidyltransferase (EC 2.7.8.8), encoded by WOO_RS01580.
- 2 H+ + Diisoheptadecanoylphosphatidylserine <-> CO2 + Diisoheptadecanoylphosphatidylethanolamine in the cytosol. isoheptadecanoyl-phosphatidylserine decarboxylase (EC 4.1.1.65), encoded by WOO_RS01585.
- Glycerol-3-phosphate + CDP-1,2-diisoheptadecanoylglycerol <-> CMP + Diisoheptadecanoylphosphatidylglycerophosphate in the cytosol. isoheptadecanoyl-CDPdiacylglycerol:sn-glycerol-3-phosphate 3-phosphatidyltransferase (EC 2.7.8.5), encoded by WOO_RS02235.
- H2O + Diisoheptadecanoylphosphatidylglycerophosphate -> Phosphate + H+ + Diisoheptadecanoylphosphatidylglycerol in the cytosol. isoheptadecanoyl-Phosphatidylglycerophosphate phosphohydrolase (EC 3.1.3.27), encoded by WOO_RS01785.
- 2 Diisoheptadecanoylphosphatidylglycerol -> Glycerol + Isoheptadecanoylcardiolipin (B. subtilis) in the cytosol. isoheptadecanoyl-cardiolipin synthase, no gene assigned.
- CoA + 2 H+ + 14-methyl-pentadecanoyl-ACP <-> fa6coa + ACP in the cytosol. 14-methyl-pentadecanoyl-ACP:[acyl-carrier-protein] transferase (EC 2.3.1.0), encoded by WOO_RS01350.
- fa6coa + 1-isohexadecanoyl-sn-glycerol 3-phosphate -> CoA + H+ + 1,2-diisohexadecanoyl-sn-glycerol 3-phosphate in the cytosol. isohexadecanoyl-1-acylglycerol-3-phosphate O-acyltransferase (EC 2.3.1.51), encoded by WOO_RS03145.
- CTP + 1,2-diisohexadecanoyl-sn-glycerol 3-phosphate <-> PPi + H+ + CDP-1,2-diisohexadecanoylglycerol in the cytosol. isohexadecanoyl-phosphatidate cytidylyltransferase (EC 2.7.7.41), encoded by WOO_RS03305.
- L-Serine + CDP-1,2-diisohexadecanoylglycerol -> CMP + 2 H+ + Diisohexadecanoylphosphatidylserine in the cytosol. isohexadecanoyl-CDPdiacylglycerol-serine O-phosphatidyltransferase (EC 2.7.8.8), encoded by WOO_RS01580.
- 2 H+ + Diisohexadecanoylphosphatidylserine <-> CO2 + Diisohexadecanoylphosphatidylethanolamine in the cytosol. isohexadecanoyl-phosphatidylserine decarboxylase (EC 4.1.1.65), encoded by WOO_RS01585.
- Glycerol-3-phosphate + CDP-1,2-diisohexadecanoylglycerol <-> CMP + Diisohexadecanoylphosphatidylglycerophosphate in the cytosol. isohexadecanoyl-CDPdiacylglycerol:sn-glycerol-3-phosphate 3-phosphatidyltransferase (EC 2.7.8.5), encoded by WOO_RS02235.
- H2O + Diisohexadecanoylphosphatidylglycerophosphate -> Phosphate + H+ + Diisohexadecanoylphosphatidylglycerol in the cytosol. isohexadecanoyl-Phosphatidylglycerophosphate phosphohydrolase (EC 3.1.3.27), encoded by WOO_RS01785.
- Glycerol-3-phosphate + fa6coa -> CoA + 1-isohexadecanoyl-sn-glycerol 3-phosphate in the cytosol. isohexadecanoyl-glycerol-3-phosphate O-acyltransferase (EC 2.3.1.15), encoded by WOO_RS02675 and WOO_RS01570.
- Isovaleryl-CoA + ACP <-> CoA + H+ + isovaleryl-ACP in the cytosol. 3-methylbutanoyl-CoA:[acyl-carrier-protein] transferase (EC 2.3.1.0), encoded by WOO_RS01350.
- Malonyl-acyl-carrierprotein- + isovaleryl-ACP -> CO2 + ACP + 5-methyl-3-oxo-hexanoyl-ACP in the cytosol. 3-methylbutanoyl-ACP:malonyl-[acyl-carrier-protein] C-acyltransferase (decarboxylating) (EC 2.3.1.0), encoded by WOO_RS01635 and WOO_RS02670.
- NADPH + H+ + 5-methyl-3-oxo-hexanoyl-ACP <-> NADP + 5-methyl-3-hydroxy-hexanoyl-ACP in the cytosol. 5-methyl-3-oxo-hexanoyl-ACP:NADP+ oxidoreductase (EC 1.1.1.0), encoded by WOO_RS02835.
- 5-methyl-3-hydroxy-hexanoyl-ACP -> H2O + 5-methyl-trans-hex-2-enoyl-ACP in the cytosol. 5-methyl-3-hydroxy-hexanoyl-ACP hydro-lyase (EC 4.2.1.0), no gene assigned.
- NADH + H+ + 5-methyl-trans-hex-2-enoyl-ACP -> NAD + 5-methyl-hexanoyl-ACP in the cytosol. 5-methyl-trans-hex-2-enoyl-ACP:NAD+ oxidoreductase (A-specific) (EC 1.3.1.0), encoded by WOO_RS00790.
- Malonyl-acyl-carrierprotein- + 5-methyl-hexanoyl-ACP -> CO2 + ACP + 7-methyl-3-oxo-octanoyl-ACP in the cytosol. 5-methyl-hexanoyl-ACP:malonyl-[acyl-carrier-protein] C-acyltransferase (decarboxylating) (EC 2.3.1.0), encoded by WOO_RS01635 and WOO_RS02670.
- NADPH + H+ + 7-methyl-3-oxo-octanoyl-ACP <-> NADP + 7-methyl-3-hydroxy-octanoyl-ACP in the cytosol. 7-methyl-3-oxo-octanoyl-ACP:NADP+ oxidoreductase (EC 1.1.1.0), encoded by WOO_RS02835.
- 7-methyl-3-hydroxy-octanoyl-ACP -> H2O + 7-methyl-trans-oct-2-enoyl-ACP in the cytosol. 7-methyl-3-hydroxy-octanoyl-ACP hydro-lyase (EC 4.2.1.0), no gene assigned.
- NADH + H+ + 7-methyl-trans-oct-2-enoyl-ACP -> NAD + 7-methyl-octanoyl-ACP in the cytosol. 7-methyl-trans-oct-2-enoyl-ACP:NAD+ oxidoreductase (A-specific) (EC 1.3.1.0), encoded by WOO_RS00790.
- Malonyl-acyl-carrierprotein- + 7-methyl-octanoyl-ACP -> CO2 + ACP + 9-methyl-3-oxo-decanoyl-ACP in the cytosol. 7-methyl-octanoyl-ACP:malonyl-[acyl-carrier-protein] C-acyltransferase (decarboxylating) (EC 2.3.1.0), encoded by WOO_RS01635 and WOO_RS02670.
- NADPH + H+ + 9-methyl-3-oxo-decanoyl-ACP <-> NADP + 9-methyl-3-hydroxy-decanoyl-ACP in the cytosol. 9-methyl-3-oxo-decanoyl-ACP:NADP+ oxidoreductase (EC 1.1.1.0), encoded by WOO_RS02835.
- 9-methyl-3-hydroxy-decanoyl-ACP -> H2O + 9-methyl-trans-dec-2-enoyl-ACP in the cytosol. 9-methyl-3-hydroxy-decanoyl-ACP hydro-lyase (EC 4.2.1.0), no gene assigned.
- NADH + H+ + 9-methyl-trans-dec-2-enoyl-ACP -> NAD + 9-methyl-decanoyl-ACP in the cytosol. 9-methyl-trans-dec-2-enoyl-ACP:NAD+ oxidoreductase (A-specific) (EC 1.3.1.0), encoded by WOO_RS00790.
- Malonyl-acyl-carrierprotein- + 9-methyl-decanoyl-ACP -> CO2 + ACP + 11-methyl-3-oxo-dodecanoyl-ACP in the cytosol. 9-methyl-decanoyl-ACP:malonyl-[acyl-carrier-protein] C-acyltransferase (decarboxylating) (EC 2.3.1.0), encoded by WOO_RS01635 and WOO_RS02670.
- NADPH + H+ + 11-methyl-3-oxo-dodecanoyl-ACP <-> NADP + 11-methyl-3-hydroxy-dodecanoyl-ACP in the cytosol. 11-methyl-3-oxo-dodecanoyl-ACP:NADP+ oxidoreductase (EC 1.1.1.0), encoded by WOO_RS02835.
- 11-methyl-3-hydroxy-dodecanoyl-ACP -> H2O + 11-methyl-trans-dodec-2-enoyl-ACP in the cytosol. 11-methyl-3-hydroxy-dodecanoyl-ACP hydro-lyase (EC 4.2.1.0), no gene assigned.
- NADH + H+ + 11-methyl-trans-dodec-2-enoyl-ACP -> NAD + 11-methyl-dodecanoyl-ACP in the cytosol. 11-methyl-trans-dodec-2-enoyl-ACP:NAD+ oxidoreductase (A-specific) (EC 1.3.1.0), encoded by WOO_RS00790.
- Malonyl-acyl-carrierprotein- + 11-methyl-dodecanoyl-ACP -> CO2 + ACP + 13-methyl-3-oxo-tetra-decanoyl-ACP in the cytosol. 11-methyl-dodecanoyl-ACP:malonyl-[acyl-carrier-protein] C-acyltransferase (decarboxylating) (EC 2.3.1.0), encoded by WOO_RS01635 and WOO_RS02670.
- NADPH + H+ + 13-methyl-3-oxo-tetra-decanoyl-ACP <-> NADP + 13-methyl-3-hydroxy-tetra-decanoyl-ACP in the cytosol. 13-methyl-3-oxo-tetra-decanoyl-ACP:NADP+ oxidoreductase (EC 1.1.1.0), encoded by WOO_RS02835.
- 13-methyl-3-hydroxy-tetra-decanoyl-ACP -> H2O + 13-methyl-trans-tetra-dec-2-enoyl-ACP in the cytosol. 13-methyl-3-hydroxy-tetra-decanoyl-ACP hydro-lyase (EC 4.2.1.0), no gene assigned.